One subsystem of Generated by homology with MetaCyc database (JunGeng/Microbiota-D3), a genome-scale metabolic model of an organism or community that the file does not name: 5 reactions and 5 genes.

1. 4-hydroxy-tetrahydrodipicolinate synthase, EC 4.3.3.7
   L-aspartate 4-semialdehyde + pyruvate -> (2S,4S)-4-hydroxy-2,3,4,5-tetrahydrodipicolinate + H+ + H2O  (system)
   Genes: WP_022362163.1
   Evidence: PMID 20503968

2. 4-hydroxy-tetrahydrodipicolinate reductase, EC 1.17.1.8
   (2S,4S)-4-hydroxy-2,3,4,5-tetrahydrodipicolinate + NADH-P-OR-NOP + H+ -> (S)-2,3,4,5-tetrahydrodipicolinate + NAD(P)+ + H2O  (system)
   Genes: WP_008118852.1
   Evidence: PMID 4378965

3. diaminopimelate decarboxylase, EC 4.1.1.20
   meso-diaminopimelate + H+ -> CO2 + L-lysine  (system)
   Genes: WP_040893118.1

4. aspartate kinase;aspartokinase, EC 2.7.2.4
   ATP + L-aspartate -> ADP + L-aspartyl-4-phosphate  (system)
   Genes: WP_040894470.1

5. aspartate semialdehyde dehydrogenase;aspartate-beta-semialdehyde dehydrogenase;aspartate-semialdehyde dehydrogenase, EC 1.2.1.11
   L-aspartate 4-semialdehyde + NADP+ + phosphate <-> L-aspartyl-4-phosphate + NADPH + H+  (system)
   Genes: WP_008117882.1

Genes: WP_022362163.1, WP_040893118.1, WP_008118852.1, WP_040894470.1, WP_008117882.1

Subsystem: L-lysine biosynthesis III